One subsystem of 1167_or_mb1_mdr_rdr_dp_mb2_lib_bz_fix (JorgeAEP/JorgeEspejel_MasterThesis), a genome-scale metabolic model of an organism or community that the file does not name: 4 reactions and 2 genes.
The model file names no subsystems; reactions are grouped by the subsystem or pathway that their identifiers have in BiGG, VMH, KEGG or MetaCyc, so a group may be only a fragment of its pathway.

1. 4 Hydroxyphenylpyruvateoxygen oxidoreductase, EC 1.13.11.27
   3-(4-Hydroxyphenyl)pyruvate + O2 => CO2 + Homogentisate  (cytosol)
   Genes: BDLOJB_02221

2. Homogentisateoxygen 1 2 oxidoreductase  decyclizing, EC 1.13.11.5
   Homogentisate + O2 => 4 Maleylacetoacetate + H+  (cytosol)

3. Maleylacetoacetate isomerase, EC 5.2.1.2
   4 Maleylacetoacetate => 4 Fumarylacetoacetate  (cytosol)

4. Fumarylacetoacetase, EC 3.7.1.2
   4 Fumarylacetoacetate + H2O => Acetoacetate + Fumarate + H+  (cytosol)
   Genes: BDLOJB_04473

Subsystem: Tyrosine metabolism